A KEGG organism pathway
Organism: Wolbachia endosymbiont of Drosophila aff. chauvacae BK-2020 (Prokaryotes > Bacteria > Alphaproteobacteria > Wolbachia)
Derived from the reference map by orthology, which does not show that the pathway is active here.

Interactions and regulation (reference wiring, genes placed by orthology):
* Key: -> activation, -| inhibition, => induced expression, =| repressed expression, --- binding, -+- dissociation, ..> indirect effect, -/- lost interaction, ... state change.
* R0F62_01000 [pleC] -> R0F62_06275 [pleD] (phosphorylation)
* R0F62_06275 [pleD] is linked to 3',5'-Cyclic diGMP (relation type not given)

Genes:
* R0F62_04800: substrate-binding domain-containing protein [K02040]
* R0F62_03300: DegQ family serine endoprotease [K04771; EC 3.4.21.107]
* R0F62_05330: COX15/CtaA family protein [K02259; EC 1.17.99.9]
* dnaA (R0F62_00810): chromosomal replication initiator protein DnaA [K02313]
* R0F62_00815: glutamine synthetase [K01915; EC 6.3.1.2]
* R0F62_01000: HAMP domain-containing sensor histidine kinase [K07716; EC 2.7.13.3]
* R0F62_06275: PleD family two-component system response regulator [K02488; EC 2.7.7.65]
* petA (R0F62_01420): ubiquinol-cytochrome c reductase iron-sulfur subunit [K00411; EC 7.1.1.8]
* R0F62_02060: cytochrome b/b6 [K00412]
* R0F62_02065: cytochrome c1 [K00413]
* R0F62_03435: cytochrome c family protein [K08738]
* R0F62_03740: cytochrome ubiquinol oxidase subunit I [K00425; EC 7.1.1.7]
* cydB (R0F62_03735): cytochrome d ubiquinol oxidase subunit II [K00426; EC 7.1.1.7]
* R0F62_00510: TolC family protein [K12340]

This pathway is Two-component system - Wolbachia endosymbiont of Drosophila aff. chauvacae BK-2020.
KEGG pathway wedc02020
Class: Environmental Information Processing > Signal transduction

Two-component signal transduction systems enable bacteria to sense, respond, and adapt to changes in their environment or in their intracellular state. Each two-component system consists of a sensor protein-histidine kinase (HK) and a response regulator (RR). In the prototypical two-component pathway, the sensor HK phosphorylates its own conserved His residue in response to a signal(s) in the environment. Subsequently, the phosphoryl group of HK is transferred onto a specific Asp residue on the RR. The activated RR can then effect changes in cellular physiology, often by regulating gene expression. Two-component pathways thus often enable cells to sense and respond to stimuli by inducing changes in transcription.
